One subsystem of 187979.0 (lanl/friendlyNets), a genome-scale metabolic model of Mitsuokella jalaludinii: 13 reactions and 15 genes.
The model file names no subsystems; reactions are grouped by the subsystem or pathway that their identifiers have in BiGG, VMH, KEGG or MetaCyc, so a group may be only a fragment of its pathway.

1. ATP:D-tagatose-6-phosphate 1-phosphotransferase, EC 2.7.1.11, 2.7.1.144, 2.7.1.56
   D-Tagatose 6-phosphate + ATP => D-Tagatose 1,6-biphosphate + ADP + H+  (cytosol)
   Genes: pfkA [WP_036378495.1] or pfkA [WP_036378375.1]

2. UDPglucose 4-epimerase, EC 5.1.3.2
   UDP-glucose <=> UDP-galactose  (cytosol)
   Genes: WP_036374199.1 or WP_270528260.1 or WP_270528267.1

3. UDPglucose:alpha-D-galactose-1-phosphate uridylyltransferase, EC 2.7.7.12
   UDP-glucose + D-Galactose 1-phosphate <=> UDP-galactose + Glucose-1-phosphate  (cytosol)
   Genes: WP_270528451.1 or WP_270527745.1

4. Protein-N(pai)-phosphohistidine:sugar N(pai)-phosphotransferase, EC 2.7.1.69
   Dulcose + Protein N-pros-phosphohistidine <=> Galactitol 1-phosphate + Protein histidine  (cytosol)
   Genes: QDI87_RS10065 [WP_255241015.1] or WP_270528495.1 or QDI87_RS10065 [WP_255241015.1] or QDI87_RS10065 [WP_255241015.1]

5. N-Acetyl-D-galactosamine 6-phosphate amidohydrolase, EC 3.5.1.25
   N-Acetyl-D-galactosamine 6-phosphate + H2O <=> D-Galactosamine 6-phosphate + Acetate  (cytosol)
   Genes: WP_270528504.1

6. a-galactosidase (stachyose), EC 3.2.1.22
   Stachyose + H2O => Galactose + Melitose  (cytosol)
   Genes: WP_270527758.1 or WP_270528145.1

7. melibiose galactohydrolase, EC 3.2.1.22
   Melibiose + H2O <=> D-Glucose + Galactose  (cytosol)
   Genes: WP_270527758.1 or WP_270528145.1

8. ATP:D-galactose 1-phosphotransferase, EC 2.7.1.6
   ATP + Galactose => ADP + H+ + D-Galactose 1-phosphate  (cytosol)
   Genes: WP_270527744.1

9. UTP:alpha-D-galactose-1-phosphate uridylyltransferase, EC 2.7.7.10
   D-Galactose 1-phosphate + UTP => PPi + UDP-galactose  (cytosol)
   Genes: WP_270528451.1 or WP_270527745.1

10. Raffinose galactohydrolase, EC 3.2.1.22
   Melitose + H2O => Sucrose + Galactose  (cytosol)
   Genes: WP_270527758.1 or WP_270528145.1

11. sucrose glucohydrolase, EC 3.2.1.10, 3.2.1.20, 3.2.1.48
   Sucrose + H2O => D-Glucose + D-Fructose  (cytosol)
   Genes: WP_270528919.1 or WP_270528058.1

12. Raffinose fructohydrolase, EC 3.2.1.26
   H2O + Melitose => D-Fructose + Melibiose  (cytosol)
   Genes: WP_270528917.1

13. rxn03838, EC 3.2.1.22
   Manninotriose + H2O => Galactose + Melibiose  (cytosol)
   Genes: WP_270527758.1 or WP_270528145.1

Genes: pfkA, WP_036374199.1, WP_270528260.1, WP_270528267.1, WP_270528919.1, WP_270528058.1, QDI87_RS10065, WP_270528495.1, WP_270527758.1, WP_270528145.1, WP_270528451.1, WP_270527745.1, WP_270528504.1, WP_270528917.1, WP_270527744.1

Subsystem: Galactose metabolism